Glyoxylate Metabolism in an organism or community that the file does not name
Subsystem of P2_G9 (Mvgnu/glyclact), a genome-scale metabolic model of an organism or community that the file does not name. It holds 4 reactions and 6 genes.
The model file names no subsystems; reactions are grouped by the subsystem or pathway that their identifiers have in BiGG, VMH, KEGG or MetaCyc, so a group may be only a fragment of its pathway.

reaction | equation | compartment | EC | gene rule | PMID
Dehydroglycine Hydratase | Dehydroglycine + H2O + H+ → Glyoxylate + Ammonium | cytosol | - | none (spontaneous) | -
Glycolate dehydrogenase (NAD) | Glyoxylate + H+ + NADH → Glycolate + NAD+ | cytosol | 1.1.1.26, 1.1.1.29, 1.1.1.79 | KEHDBFFF_00070 or KEHDBFFF_00717 or KEHDBFFF_01399 | -
Glycolate dehydrogenase (NADP) | Glyoxylate + H+ + NADPH → Glycolate + NADP+ | cytosol | 1.1.1.79 | KEHDBFFF_00070 or KEHDBFFF_00717 or KEHDBFFF_01399 or KEHDBFFF_04305 | -
Glycerate kinase | ATP + (R)-Glycerate → 3-Phospho-D-glycerate + ADP + H+ | cytosol | 2.7.1.31 | KEHDBFFF_00024 or KEHDBFFF_04090 | -

Genes: KEHDBFFF_00024, KEHDBFFF_04090, KEHDBFFF_00070, KEHDBFFF_00717, KEHDBFFF_01399, KEHDBFFF_04305